A KEGG organism pathway
Organism: Micromonospora maris (Prokaryotes > Bacteria > Actinomycetota > Micromonospora) (part 8 of 9)
The steps and any description are KEGG's general ones. This genome's genes are matched to them by orthology.

## Further reactions
  D-Glucuronolactone <=> D-Glucarate. D-Glucuronolactone + NAD+ + 2 H2O <=> D-Glucarate + NADH + H+ (R02957, EC 1.2.1.3). Catalysed by aldehyde dehydrogenase (NAD+): VAB18032_06945, VAB18032_08730, VAB18032_17735.
  L-Arabinose <=> L-Ribulose (R01761, EC 5.3.1.4). Catalysed by L-arabinose isomerase: VAB18032_19570.
  O-Succinyl-L-homoserine <=> 2-Oxobutanoate. O-Succinyl-L-homoserine + H2O <=> 2-Oxobutanoate + Succinate + Ammonia (R00999, EC 2.5.1.48). Catalysed by cystathionine gamma-synthase: VAB18032_09340.
  O-Succinyl-L-homoserine <=> L-Homocysteine. O-Succinyl-L-homoserine + Hydrogen sulfide <=> L-Homocysteine + Succinate (R01288, EC 2.5.1.48). Catalysed by cystathionine gamma-synthase: VAB18032_09340.
  Adenosyl cobyrinate hexaamide <=> Adenosyl cobinamide. Adenosyl cobyrinate hexaamide + (R)-1-Aminopropan-2-ol <=> Adenosyl cobinamide + H2O (R05226, EC 3.5.1.90). Catalysed by adenosylcobinamide hydrolase: VAB18032_02945.
  Indole-3-acetaldehyde <=> Indole-3-acetate. Indole-3-acetaldehyde + NAD+ + H2O <=> Indole-3-acetate + NADH + H+ (R02678, EC 1.2.1.3). Catalysed by aldehyde dehydrogenase (NAD+): VAB18032_06945, VAB18032_08730, VAB18032_17735.
  (Indol-3-yl)acetamide <=> Indole-3-acetate. (Indol-3-yl)acetamide + H2O <=> Indole-3-acetate + Ammonia (R03096, EC 3.5.1.4). Catalysed by amidase: VAB18032_09345, VAB18032_28721.
  3,4-Dihydroxyphenylacetaldehyde <=> 3,4-Dihydroxyphenylacetate. 3,4-Dihydroxyphenylacetaldehyde + NAD+ + H2O <=> 3,4-Dihydroxyphenylacetate + NADH + H+ (R03300, EC 1.2.1.39). Catalysed by phenylacetaldehyde dehydrogenase: VAB18032_07090.
  L-Formylkynurenine <=> Formylanthranilate. L-Formylkynurenine + H2O <=> Formylanthranilate + L-Alanine (R03936, EC 3.7.1.3). Catalysed by kynureninase: VAB18032_21815, VAB18032_28771.
  Anthranilate <=> L-Kynurenine. L-Kynurenine + H2O <=> Anthranilate + L-Alanine (R00987, EC 3.7.1.3). Catalysed by kynureninase: VAB18032_21815, VAB18032_28771.
  3-Hydroxyanthranilate <=> Cinnavalininate. 2 3-Hydroxyanthranilate + 4 Oxygen <=> Cinnavalininate + 2 Superoxide + 2 Hydrogen peroxide + 2 H+ (R02670, EC 1.11.1.21, 1.11.1.6). Catalysed by catalase: VAB18032_19285; catalase-peroxidase: VAB18032_18710, VAB18032_24290.
  Nicotinate D-ribonucleotide <=> Nicotinate. Nicotinate D-ribonucleotide + Diphosphate + ADP + Orthophosphate <=> Nicotinate + 5-Phospho-alpha-D-ribose 1-diphosphate + ATP + H2O + H+ (R01724, EC 6.3.4.21). Catalysed by nicotinate phosphoribosyltransferase: VAB18032_10345.
  Nicotinate <=> Nicotinamide. Nicotinamide + H2O <=> Nicotinate + Ammonia (R01268, EC 3.5.1.19). Catalysed by nicotinamidase/pyrazinamidase: VAB18032_10340.
  Nicotinate D-ribonucleotide <=> Deamino-NAD+. Deamino-NAD+ + H2O <=> AMP + Nicotinate D-ribonucleotide (R03004, EC 3.6.1.22). Catalysed by NAD+ diphosphatase: VAB18032_00190.
  Nicotinate D-ribonucleotide <=> Nicotinate D-ribonucleoside. Nicotinate D-ribonucleotide + H2O <=> Nicotinate D-ribonucleoside + Orthophosphate (R03346, EC 3.1.3.5). Catalysed by 5'-nucleotidase: VAB18032_03575; 5'-nucleotidase: VAB18032_25635; 5'/3'-nucleotidase: VAB18032_27841.
  Nicotinate D-ribonucleoside <=> Nicotinate. Nicotinate D-ribonucleoside + Orthophosphate <=> Nicotinate + alpha-D-Ribose 1-phosphate + H+ (R02295, EC 2.4.2.1). Catalysed by purine-nucleoside phosphorylase: deoD.
  NAD+ <=> NADP+. ATP + NAD+ <=> ADP + NADP+ (R00104, EC 2.7.1.23). Catalysed by NAD+ kinase: VAB18032_15375.
  NAD+ <=> NADP+. NADPH + NAD+ <=> NADP+ + NADH (R00112, EC 1.6.1.1). Catalysed by NAD(P) transhydrogenase: VAB18032_19190.
  NAD+ <=> Nicotinamide. NAD+ + Histone N6-acetyl-L-lysine + H2O <=> Nicotinamide + Histone-L-lysine + O-Acetyl-ADP-ribose + H+ (R10633, EC 2.3.1.286). Catalysed by NAD-dependent protein deacetylase/lipoamidase: VAB18032_19140.
  NAD+ <=> Nicotinamide. NAD+ + Protein N6-acetyl-L-lysine + H2O <=> Nicotinamide + Protein lysine + O-Acetyl-ADP-ribose + H+ (R10634, EC 2.3.1.286). Catalysed by NAD-dependent protein deacetylase/lipoamidase: VAB18032_19140.
  dGDP <=> dGTP. dGTP + Pyruvate <=> dGDP + Phosphoenolpyruvate (R01858, EC 2.7.1.40). Catalysed by pyruvate kinase: VAB18032_26330.
  dGDP <=> dGMP. ATP + dGMP <=> ADP + dGDP (R02090, EC 2.7.4.8). Catalysed by guanylate kinase: VAB18032_04585, VAB18032_15025.
  dCDP <=> dCMP. ATP + dCMP <=> ADP + dCDP (R01665, EC 2.7.4.25). Catalysed by CMP/dCMP kinase: VAB18032_15050, VAB18032_15460.
  Links Enzyme N6-(lipoyl)lysine + 4-Methyl-2-oxopentanoate and [Dihydrolipoyllysine-residue (2-methylpropanoyl)transferase] S-(3-methylbutanoyl)dihydrolipoyllysine. 4-Methyl-2-oxopentanoate + Enzyme N6-(lipoyl)lysine <=> [Dihydrolipoyllysine-residue (2-methylpropanoyl)transferase] S-(3-methylbutanoyl)dihydrolipoyllysine + CO2 (R01702, EC 1.2.4.4). Catalysed by 2-oxoisovalerate dehydrogenase E1 component subunit alpha: VAB18032_05040, VAB18032_23705; 2-oxoisovalerate dehydrogenase E1 component subunit beta: VAB18032_05035, VAB18032_23700; 2-oxoisovalerate dehydrogenase E1 component: VAB18032_27721.
  1,4-beta-D-Mannan <=> D-Mannose. 1,4-beta-D-Mannan + (n-1) H2O <=> n D-Mannose (R01332, EC 3.2.1.78). Catalysed by mannan endo-1,4-beta-mannosidase: VAB18032_13185.
  L-Alanine <=> Pyruvate. L-Alanine + NAD+ + H2O <=> Pyruvate + Ammonia + NADH + H+ (R00396, EC 1.4.1.1). Catalysed by alanine dehydrogenase: VAB18032_15430.
  L-Alanine <=> D-Alanine (R00401, EC 5.1.1.1). Catalysed by alanine racemase: VAB18032_00795.
  Formate <=> CO2. Formate + NAD+ <=> H+ + CO2 + NADH (R00519, EC 1.17.1.9). Catalysed by formate dehydrogenase major subunit: VAB18032_20905, VAB18032_20910; formate dehydrogenase iron-sulfur subunit: VAB18032_20900.
  Formate <=> Oxalate. Oxalate <=> Formate + CO2 (R00522, EC 4.1.1.2). Catalysed by oxalate decarboxylase: VAB18032_23000.
  L-Citrulline <=> L-Arginine. L-Arginine + H2O <=> L-Citrulline + Ammonia (R00552, EC 3.5.3.6). Catalysed by arginine deiminase: VAB18032_04065.
  4-Guanidinobutanamide <=> 4-Guanidinobutanoate. 4-Guanidinobutanamide + H2O <=> 4-Guanidinobutanoate + Ammonia (R03180, EC 3.5.1.4). Catalysed by amidase: VAB18032_09345, VAB18032_28721.
  4-Guanidinobutanoate <=> 4-Aminobutanoate. 4-Guanidinobutanoate + H2O <=> 4-Aminobutanoate + Urea (R01990, EC 3.5.3.7). Catalysed by guanidinobutyrase: VAB18032_09565.
  Indole <=> L-Tryptophan. L-Serine + Indole <=> L-Tryptophan + H2O (R00674, EC 4.2.1.20). Catalysed by tryptophan synthase alpha chain: VAB18032_03115, trpA; tryptophan synthase beta chain: VAB18032_03110, VAB18032_26581.
  Pyridoxal phosphate <=> Pyridoxamine phosphate. Pyridoxamine phosphate + H2O + Oxygen <=> Pyridoxal phosphate + Ammonia + Hydrogen peroxide (R00277, EC 1.4.3.5). Catalysed by pyridoxamine 5'-phosphate oxidase: VAB18032_06635.
  Pyridoxamine phosphate <=> Pyridoxamine. ATP + Pyridoxamine <=> ADP + Pyridoxamine phosphate (R02493, EC 2.7.1.35). Catalysed by pyridoxine kinase: VAB18032_22375.
  D-Glucono-1,5-lactone <=> beta-D-Glucose. beta-D-Glucose + NAD+ <=> D-Glucono-1,5-lactone + NADH + H+ (R01520, EC 1.1.1.47). Catalysed by glucose 1-dehydrogenase: VAB18032_17610.
  D-Glucono-1,5-lactone <=> beta-D-Glucose. beta-D-Glucose + NADP+ <=> D-Glucono-1,5-lactone + NADPH + H+ (R01521, EC 1.1.1.47). Catalysed by glucose 1-dehydrogenase: VAB18032_17610.
  D-Gluconic acid <=> 6-Phospho-D-gluconate. ATP + D-Gluconic acid <=> ADP + 6-Phospho-D-gluconate (R01737, EC 2.7.1.12). Catalysed by gluconokinase: VAB18032_21175; gluconokinase: VAB18032_25125.
  2-Dehydro-3-deoxy-D-gluconate <=> (4S)-4,6-Dihydroxy-2,5-dioxohexanoate. 2-Dehydro-3-deoxy-D-gluconate + NAD+ <=> (4S)-4,6-Dihydroxy-2,5-dioxohexanoate + NADH + H+ (R01542, EC 1.1.1.127). Catalysed by 2-dehydro-3-deoxy-D-gluconate 5-dehydrogenase: VAB18032_19485.
  O-Phospho-L-serine <=> L-Cysteine. O-Phospho-L-serine + Hydrogen sulfide <=> L-Cysteine + Orthophosphate (R07274, EC 2.5.1.47). Catalysed by cysteine synthase: VAB18032_05940.
  O-Phospho-L-serine <=> S-Sulfo-L-cysteine. O-Phospho-L-serine + Thiosulfate <=> S-Sulfo-L-cysteine + Orthophosphate (R12092, EC 2.8.5.1). Catalysed by S-sulfo-L-cysteine synthase (3-phospho-L-serine-dependent): VAB18032_22180.
  Tryptamine <=> Indole-3-acetaldehyde. Tryptamine + H2O + Oxygen <=> Indole-3-acetaldehyde + Ammonia + Hydrogen peroxide (R02173, EC 1.4.3.4). Catalysed by monoamine oxidase: VAB18032_21410.
  Androstenedione <=> Androsta-1,4-diene-3,17-dione. Androstenedione + Acceptor <=> Androsta-1,4-diene-3,17-dione + Reduced acceptor (R09884, EC 1.3.99.4). Catalysed by 3-oxosteroid 1-dehydrogenase: VAB18032_13915.
  3-Hydroxy-9,10-secoandrosta-1,3,5(10)-triene-9,17-dione <=> 3,4-Dihydroxy-9,10-secoandrosta-1,3,5(10)-triene-9,17-dione. 3-Hydroxy-9,10-secoandrosta-1,3,5(10)-triene-9,17-dione + Reduced FMN + Oxygen <=> 3,4-Dihydroxy-9,10-secoandrosta-1,3,5(10)-triene-9,17-dione + FMN + H2O (R09819, EC 1.14.14.12). Catalysed by 3-hydroxy-9,10-secoandrosta-1,3,5(10)-triene-9,17-dione monooxygenase reductase component: VAB18032_04005.
  Thymine <=> Thymidine. Thymidine + Orthophosphate <=> Thymine + 2-Deoxy-D-ribose 1-phosphate (R01570, EC 2.4.2.4). Catalysed by thymidine phosphorylase: deoA (VAB18032_08630).
  Thymidine <=> dTMP. ATP + Thymidine <=> ADP + dTMP (R01567, EC 2.7.1.21). Catalysed by thymidine kinase: VAB18032_20550.
  dTTP <=> dTMP. dTTP + H2O <=> dTMP + Diphosphate (R11323, EC 3.6.1.-). Catalysed by nucleoside triphosphate pyrophosphatase: VAB18032_08885.
  Thymidine <=> dTMP. dTMP + H2O <=> Thymidine + Orthophosphate (R01569, EC 3.1.3.5). Catalysed by 5'-nucleotidase: VAB18032_03575; 5'-nucleotidase: VAB18032_25635; 5'/3'-nucleotidase: VAB18032_27841.
  7,8-Diaminononanoate <=> 8-Amino-7-(carboxyamino)nonanoate. 7,8-Diaminononanoate + CO2 <=> 8-Amino-7-(carboxyamino)nonanoate (R12933, EC 6.3.3.3). Catalysed by dethiobiotin synthetase: VAB18032_13000.
  3-Oxopimeloyl-CoA <=> Glutaryl-CoA. 3-Oxopimeloyl-CoA + CoA <=> Glutaryl-CoA + Acetyl-CoA (R05586, EC 2.3.1.16). Catalysed by acetyl-CoA acyltransferase: VAB18032_07130, VAB18032_03885, VAB18032_12715.
  Biotin <=> Biotinyl-5'-AMP. ATP + Biotin <=> Diphosphate + Biotinyl-5'-AMP (R01074, EC 6.3.4.15). Catalysed by BirA family transcriptional regulator, biotin operon repressor / biotin---[acetyl-CoA-carboxylase] ligase: VAB18032_08945.
  Biotinyl-5'-AMP <=> Holo-[carboxylase]. Biotinyl-5'-AMP + Apo-[carboxylase] <=> AMP + Holo-[carboxylase] (R05145, EC 6.3.4.15). Catalysed by BirA family transcriptional regulator, biotin operon repressor / biotin---[acetyl-CoA-carboxylase] ligase: VAB18032_08945.
  Urea <=> HCO3-. Urea + 2 H2O <=> HCO3- + 2 Ammonia (R13420, EC 3.5.1.5). Catalysed by urease subunit alpha: ureC (VAB18032_13420), ureC (VAB18032_22545); urease subunit beta: VAB18032_13415, ureB (VAB18032_22550); urease subunit gamma: VAB18032_13410, ureA (VAB18032_22555).
  HCO3- <=> CO2. HCO3- + H+ <=> CO2 + H2O (R10092, EC 4.2.1.1). Catalysed by carbonic anhydrase: VAB18032_06740, VAB18032_07855.
  ADP-glucose <=> alpha-Maltose 1-phosphate. ADP-glucose + D-Glucose 1-phosphate <=> ADP + alpha-Maltose 1-phosphate (R11530, EC 2.4.1.342). Catalysed by alpha-maltose-1-phosphate synthase: VAB18032_13940.
  alpha-Maltose 1-phosphate <=> Amylose. alpha-Maltose 1-phosphate + Amylose(n) <=> Orthophosphate + Amylose(n+2) (R09994, EC 2.4.99.16). Catalysed by starch synthase (maltosyl-transferring): VAB18032_13905.
  Starch <=> Dextrin. Starch <=> Dextrin + Maltose (R02112, EC 3.2.1.1). Catalysed by alpha-amylase: VAB18032_27916, VAB18032_27951; maltose alpha-D-glucosyltransferase / alpha-amylase: VAB18032_29806.
  Maltodextrin <=> Maltose. Maltodextrin + H2O <=> Maltose (R11262, EC 3.2.1.1). Catalysed by alpha-amylase: VAB18032_27916, VAB18032_27951; maltose alpha-D-glucosyltransferase / alpha-amylase: VAB18032_29806.
  Maltose <=> D-Glucose. Maltose + H2O <=> 2 D-Glucose (R00028, EC 3.2.1.20). Catalysed by alpha-glucosidase: VAB18032_08575, VAB18032_29276.
  Maltose <=> alpha,alpha-Trehalose (R01557, EC 5.4.99.16). Catalysed by maltose alpha-D-glucosyltransferase / alpha-amylase: VAB18032_29806.
  4a-Hydroxytetrahydrobiopterin <=> Dihydrobiopterin. 4a-Hydroxytetrahydrobiopterin <=> Dihydrobiopterin + H2O (R04734, EC 4.2.1.96). Catalysed by 4a-hydroxytetrahydrobiopterin dehydratase: VAB18032_00370, VAB18032_29876.
  Naringenin <=> Naringenin 7-O-beta-D-glucoside. Naringenin 7-O-beta-D-glucoside + H2O <=> Naringenin + beta-D-Glucose (R13081, EC 3.2.1.21). Catalysed by beta-glucosidase: VAB18032_20440; beta-glucosidase: VAB18032_01970, VAB18032_12940, VAB18032_25090, VAB18032_25375, VAB18032_27751.
  Tyramine <=> 4-Hydroxyphenylacetaldehyde. Tyramine + H2O + Oxygen <=> 4-Hydroxyphenylacetaldehyde + Ammonia + Hydrogen peroxide (R02382, EC 1.4.3.4). Catalysed by monoamine oxidase: VAB18032_21410.
  L-2,4-Diaminobutanoate <=> 1,3-Diaminopropane. L-2,4-Diaminobutanoate <=> 1,3-Diaminopropane + CO2 (R07650, EC 4.1.1.86). Catalysed by L-2,4-diaminobutyrate decarboxylase: VAB18032_20250.
  (S)-4-Hydroxymandelonitrile <=> Dhurrin. Dhurrin + H2O <=> (S)-4-Hydroxymandelonitrile + beta-D-Glucose (R10035, EC 3.2.1.21). Catalysed by beta-glucosidase: VAB18032_20440; beta-glucosidase: VAB18032_01970, VAB18032_12940, VAB18032_25090, VAB18032_25375, VAB18032_27751.
  Sphinganine 1-phosphate <=> Ethanolamine phosphate. Sphinganine 1-phosphate <=> Ethanolamine phosphate + Hexadecanal (R02464, EC 4.1.2.27). Catalysed by sphinganine-1-phosphate aldolase: VAB18032_01380.
  Reduced FMN <=> FMN. Reduced FMN + NADP+ <=> FMN + NADPH + H+ (R05706, EC 1.5.1.38). Catalysed by FMN reductase: VAB18032_06970, VAB18032_15280, VAB18032_16375.
  Reduced FMN <=> Prenylated FMNH2. Dimethylallyl phosphate + Reduced FMN <=> Prenylated FMNH2 + Orthophosphate (R11225, EC 2.5.1.129). Catalysed by flavin prenyltransferase: VAB18032_05925.
  L-Ribulose 5-phosphate <=> L-Ribulose. ATP + L-Ribulose <=> ADP + L-Ribulose 5-phosphate (R02439, EC 2.7.1.16). Catalysed by L-ribulokinase: VAB18032_19540.
  Formaldehyde <=> Formate. Formaldehyde + NAD+ + H2O <=> Formate + NADH + H+ (R00604, EC 1.2.1.46). Catalysed by glutathione-independent formaldehyde dehydrogenase: VAB18032_24635.
  S-(Hydroxymethyl)glutathione <=> S-Formylglutathione. S-(Hydroxymethyl)glutathione + NAD+ <=> S-Formylglutathione + NADH + H+ (R06983, EC 1.1.1.284). Catalysed by S-(hydroxymethyl)glutathione dehydrogenase / alcohol dehydrogenase: VAB18032_17730.
  Methylamine <=> N-Methyl-L-glutamate. Methylamine + L-Glutamate <=> Ammonia + N-Methyl-L-glutamate (R01586, EC 2.1.1.21). Catalysed by methylamine---glutamate N-methyltransferase subunit C: VAB18032_24930.
  Molybdoenzyme molybdenum cofactor <=> Guanylyl molybdenum cofactor. Molybdoenzyme molybdenum cofactor + GTP <=> Guanylyl molybdenum cofactor + Diphosphate (R11581, EC 2.7.7.77). Catalysed by molybdenum cofactor guanylyltransferase: VAB18032_04160.
  Ureidoacrylate <=> Aminoacrylate. Ureidoacrylate + H2O <=> Aminoacrylate + Carbamate (R09980, EC 3.5.1.110). Catalysed by ureidoacrylate peracid hydrolase: VAB18032_20620.
  Dopamine <=> 3,4-Dihydroxyphenylacetaldehyde. Dopamine + H2O + Oxygen <=> 3,4-Dihydroxyphenylacetaldehyde + Ammonia + Hydrogen peroxide (R04300, EC 1.4.3.4). Catalysed by monoamine oxidase: VAB18032_21410.
  3-Methoxytyramine <=> 3-Methoxy-4-hydroxyphenylacetaldehyde. 3-Methoxytyramine + H2O + Oxygen <=> 3-Methoxy-4-hydroxyphenylacetaldehyde + Hydrogen peroxide + Ammonia (R04890, EC 1.4.3.4). Catalysed by monoamine oxidase: VAB18032_21410.
  5-Oxoproline <=> L-Glutamate. ATP + 5-Oxoproline + 2 H2O <=> ADP + Orthophosphate + L-Glutamate (R00251, EC 3.5.2.9). Catalysed by 5-oxoprolinase (ATP-hydrolysing) subunit A: VAB18032_05005.
  Propanoate <=> Propanoyl-CoA. ATP + Propanoate + CoA <=> AMP + Diphosphate + Propanoyl-CoA (R00925, EC 6.2.1.1). Catalysed by acetyl-CoA synthetase: VAB18032_06260.
  Propanoate <=> Propanoyl phosphate. ATP + Propanoate <=> ADP + Propanoyl phosphate (R01353, EC 2.7.2.1). Catalysed by acetate kinase: VAB18032_29976.
  D-Tagatose 6-phosphate <=> D-Tagatose 1,6-bisphosphate. D-Tagatose 6-phosphate + ATP <=> D-Tagatose 1,6-bisphosphate + ADP (R03236, EC 2.7.1.11). Catalysed by ATP-dependent phosphofructokinase / diphosphate-dependent phosphofructokinase: VAB18032_27046.
  myo-Inositol 4-phosphate <=> myo-Inositol. myo-Inositol 4-phosphate + H2O <=> myo-Inositol + Orthophosphate (R01186, EC 3.1.3.25). Catalysed by myo-inositol-1(or 4)-monophosphatase: VAB18032_12575, VAB18032_12975.
  Glycerone <=> Glycerone phosphate. Phosphoenolpyruvate + Glycerone <=> Pyruvate + Glycerone phosphate (R01012, EC 2.7.1.121). Catalysed by phosphoenolpyruvate---glycerone phosphotransferase subunit DhaK: VAB18032_16555; phosphoenolpyruvate---glycerone phosphotransferase subunit DhaL: VAB18032_16560.
  4-Aminobutyraldehyde <=> 4-Aminobutanoate. 4-Aminobutyraldehyde + NADP+ + H2O <=> 4-Aminobutanoate + NADPH + H+ (R01986, EC 1.2.1.3). Catalysed by aldehyde dehydrogenase (NAD+): VAB18032_06945, VAB18032_08730, VAB18032_17735.
  4-Aminobutyraldehyde <=> 4-Aminobutanoate. 4-Aminobutyraldehyde + NAD+ + H2O <=> 4-Aminobutanoate + NADH + H+ (R02549, EC 1.2.1.3). Catalysed by aldehyde dehydrogenase (NAD+): VAB18032_06945, VAB18032_08730, VAB18032_17735.
  Putrescine <=> N-Acetylputrescine. Acetyl-CoA + Putrescine <=> CoA + N-Acetylputrescine (R01154, EC 2.3.1.57). Catalysed by diamine N-acetyltransferase: VAB18032_21875.
  L-Noradrenaline <=> 3,4-Dihydroxymandelaldehyde. L-Noradrenaline + H2O + Oxygen <=> 3,4-Dihydroxymandelaldehyde + Ammonia + Hydrogen peroxide (R02532, EC 1.4.3.4). Catalysed by monoamine oxidase: VAB18032_21410.
  3,4-Dihydroxymandelaldehyde <=> L-Adrenaline. L-Adrenaline + H2O + Oxygen <=> 3,4-Dihydroxymandelaldehyde + Methylamine + Hydrogen peroxide (R02919, EC 1.4.3.4). Catalysed by monoamine oxidase: VAB18032_21410.
  L-Metanephrine <=> 3-Methoxy-4-hydroxyphenylglycolaldehyde. L-Metanephrine + H2O + Oxygen <=> 3-Methoxy-4-hydroxyphenylglycolaldehyde + Hydrogen peroxide + Methylamine (R04894, EC 1.4.3.4). Catalysed by monoamine oxidase: VAB18032_21410.
  3,4-Dihydroxymandelaldehyde <=> 3,4-Dihydroxyphenylethyleneglycol. 3,4-Dihydroxyphenylethyleneglycol + NAD+ <=> 3,4-Dihydroxymandelaldehyde + NADH + H+ (R04880, EC 1.1.1.1). Catalysed by S-(hydroxymethyl)glutathione dehydrogenase / alcohol dehydrogenase: VAB18032_17730; alcohol dehydrogenase, propanol-preferring: VAB18032_13675.
  L-Normetanephrine <=> 3-Methoxy-4-hydroxyphenylglycolaldehyde. L-Normetanephrine + H2O + Oxygen <=> 3-Methoxy-4-hydroxyphenylglycolaldehyde + Ammonia + Hydrogen peroxide (R04893, EC 1.4.3.4). Catalysed by monoamine oxidase: VAB18032_21410.
  Creatinine <=> Creatine. Creatinine + H2O <=> Creatine (R01884, EC 3.5.2.10). Catalysed by creatinine amidohydrolase: VAB18032_09125.
  N-Methylhydantoin <=> N-Carbamoylsarcosine. ATP + N-Methylhydantoin + 2 H2O <=> ADP + Orthophosphate + N-Carbamoylsarcosine (R03187, EC 3.5.2.14). Catalysed by N-methylhydantoinase A: VAB18032_17860; N-methylhydantoinase B: VAB18032_17830.
  L-Glutamate 5-semialdehyde <=> L-Glutamate. L-Glutamate 5-semialdehyde + NAD+ + H2O <=> L-Glutamate + NADH + H+ (R00245, EC 1.2.1.88). Catalysed by 1-pyrroline-5-carboxylate dehydrogenase: VAB18032_03305, VAB18032_09785.
  3'-Phosphoadenylyl sulfate <=> Adenylyl sulfate. 3'-Phosphoadenylyl sulfate + H2O <=> Adenylyl sulfate + Orthophosphate (R00508, EC 3.1.3.7). Catalysed by 3'(2'), 5'-bisphosphate nucleotidase: VAB18032_08525, VAB18032_23285; bifunctional oligoribonuclease and PAP phosphatase NrnA: VAB18032_11970.
  D-Galactose <=> D-Tagatose (R13545, EC 5.3.1.4). Catalysed by L-arabinose isomerase: VAB18032_19570.
  Arabinan <=> L-Arabinose. Arabinan + H2O <=> Arabinan + L-Arabinose (R01762, EC 3.2.1.55). Catalysed by alpha-L-arabinofuranosidase: VAB18032_16275; arabinoxylan arabinofuranohydrolase: VAB18032_18915, VAB18032_24330.
  Raffinose <=> Sucrose. Raffinose + H2O <=> D-Galactose + Sucrose (R01103, EC 3.2.1.22). Catalysed by alpha-galactosidase: VAB18032_19530.
  Raffinose <=> Melibiose. Raffinose + H2O <=> Melibiose + D-Fructose (R02410, EC 3.2.1.26). Catalysed by beta-fructofuranosidase: VAB18032_19415.
  Melibiose <=> D-Glucose. Melibiose + H2O <=> D-Galactose + D-Glucose (R01101, EC 3.2.1.22). Catalysed by alpha-galactosidase: VAB18032_19530.
  Stachyose <=> D-Gal alpha 1->6D-Gal alpha 1->6D-Glucose. Stachyose + H2O <=> D-Gal alpha 1->6D-Gal alpha 1->6D-Glucose + D-Fructose (R03635, EC 3.2.1.26). Catalysed by beta-fructofuranosidase: VAB18032_19415.
  D-Gal alpha 1->6D-Gal alpha 1->6D-Glucose <=> D-Galactose. D-Gal alpha 1->6D-Gal alpha 1->6D-Glucose + H2O <=> D-Galactose + Melibiose (R05549, EC 3.2.1.22). Catalysed by alpha-galactosidase: VAB18032_19530.
  Raffinose <=> Stachyose. Stachyose + H2O <=> Raffinose + D-Galactose (R03634, EC 3.2.1.22). Catalysed by alpha-galactosidase: VAB18032_19530.
  sn-Glycerol 3-phosphate <=> Glycerol. sn-Glycerol 3-phosphate + H2O <=> Glycerol + Orthophosphate (R00841, EC 3.1.3.21). Catalysed by glycerol-1-phosphatase: VAB18032_15350.
  sn-Glycerol 3-phosphate <=> Glycerone phosphate. sn-Glycerol 3-phosphate + NAD+ <=> Glycerone phosphate + NADH + H+ (R00842, EC 1.1.1.94). Catalysed by glycerol-3-phosphate dehydrogenase (NAD(P)+): VAB18032_11360.
  sn-Glycerol 3-phosphate <=> Glycerone phosphate. sn-Glycerol 3-phosphate + NADP+ <=> Glycerone phosphate + NADPH + H+ (R00844, EC 1.1.1.94). Catalysed by glycerol-3-phosphate dehydrogenase (NAD(P)+): VAB18032_11360.
  sn-Glycerol 3-phosphate <=> Glycerol. ATP + Glycerol <=> ADP + sn-Glycerol 3-phosphate (R00847, EC 2.7.1.30). Catalysed by glycerol kinase: glpK (VAB18032_22605).
  sn-Glycerol 3-phosphate <=> Glycerone phosphate. sn-Glycerol 3-phosphate + FAD <=> Glycerone phosphate + FADH2 (R00848, EC 1.1.5.3). Catalysed by glycerol-3-phosphate dehydrogenase: VAB18032_02240.
  1,2-Diacyl-sn-glycerol <=> Phosphatidate. ATP + 1,2-Diacyl-sn-glycerol <=> ADP + Phosphatidate (R02240, EC 2.7.1.107). Catalysed by diacylglycerol kinase (ATP): VAB18032_22705.
  1,2-Diacyl-sn-glycerol <=> 3-D-Glucosyl-1,2-diacylglycerol. UDP-glucose + 1,2-Diacyl-sn-glycerol <=> UDP + 3-D-Glucosyl-1,2-diacylglycerol (R02689, EC 2.4.1.315). Catalysed by processive 1,2-diacylglycerol beta-glucosyltransferase: VAB18032_13605.
  3-D-Glucosyl-1,2-diacylglycerol <=> Diglucosyldiacylglycerol. 3-D-Glucosyl-1,2-diacylglycerol + UDP-glucose <=> Diglucosyldiacylglycerol + UDP (R04377, EC 2.4.1.315). Catalysed by processive 1,2-diacylglycerol beta-glucosyltransferase: VAB18032_13605.
  N-Acetyl-D-glucosamine 6-phosphate <=> D-Glucosamine 6-phosphate. N-Acetyl-D-glucosamine 6-phosphate + H2O <=> D-Glucosamine 6-phosphate + Acetate (R02059, EC 3.5.1.25). Catalysed by N-acetylglucosamine-6-phosphate deacetylase: VAB18032_02400.
  Lactosylceramide <=> Globotriaosylceramide. H2O + Globotriaosylceramide <=> D-Galactose + Lactosylceramide (R05961, EC 3.2.1.22). Catalysed by alpha-galactosidase: VAB18032_19530.
  Globotriaosylceramide <=> Globoside. H2O + Globoside <=> N-Acetyl-D-galactosamine + Globotriaosylceramide (R05963, EC 3.2.1.52). Catalysed by hexosaminidase: VAB18032_28171.
  GM3 <=> GM2. GM2 + H2O <=> GM3 + N-Acetyl-D-galactosamine (R06004, EC 3.2.1.52). Catalysed by hexosaminidase: VAB18032_28171.
  Pectate <=> 4-(4-Deoxy-alpha-D-gluc-4-enuronosyl)-D-galacturonate. Pectate <=> 4-(4-Deoxy-alpha-D-gluc-4-enuronosyl)-D-galacturonate + Pectate (R02361, EC 4.2.2.2). Catalysed by pectate lyase: VAB18032_12350, VAB18032_24045, VAB18032_24050.
  CDP-diacylglycerol <=> Phosphatidylglycerophosphate. CDP-diacylglycerol + sn-Glycerol 3-phosphate <=> CMP + Phosphatidylglycerophosphate (R01801, EC 2.7.8.5). Catalysed by CDP-diacylglycerol---glycerol-3-phosphate 3-phosphatidyltransferase: VAB18032_12105, VAB18032_14520, VAB18032_26961.
  CDP-diacylglycerol + Phosphatidylglycerol <=> Cardiolipin. Phosphatidylglycerol + CDP-diacylglycerol <=> Cardiolipin + CMP (R02030, EC 2.7.8.41). Catalysed by cardiolipin synthase (CMP-forming): VAB18032_20835.
  D-Glucose 6-phosphate <=> D-Glucose. ATP + D-Glucose <=> ADP + D-Glucose 6-phosphate (R00299, EC 2.7.1.2). Catalysed by glucokinase: VAB18032_02395, VAB18032_11375, VAB18032_27106.
  D-Glucose 6-phosphate <=> D-Fructose 6-phosphate (R00771, EC 5.3.1.9). Catalysed by glucose-6-phosphate isomerase: VAB18032_24125, VAB18032_25980; glucose/mannose-6-phosphate isomerase: VAB18032_09665.
  D-Glucose 6-phosphate <=> 1D-myo-Inositol 3-phosphate (R07324, EC 5.5.1.4). Catalysed by myo-inositol-1-phosphate synthase: VAB18032_04350, VAB18032_28101.
  Lactosylceramide sulfate <=> Gangliotriaosylceramide-II3 sulfate. Gangliotriaosylceramide-II3 sulfate + H2O <=> Lactosylceramide sulfate + N-Acetyl-D-galactosamine (R12963, EC 3.2.1.52). Catalysed by hexosaminidase: VAB18032_28171.
  Cys-Gly <=> Glycine + L-Cysteine. Cys-Gly + H2O <=> L-Cysteine + Glycine (R00899, EC 3.4.11.1, 3.4.11.2). Catalysed by leucyl aminopeptidase: VAB18032_08090, VAB18032_27381; aminopeptidase N: VAB18032_28471, VAB18032_28706.
  R-S-Cysteinylglycine <=> S-Substituted L-cysteine. R-S-Cysteinylglycine + H2O <=> S-Substituted L-cysteine + Glycine (R04951, EC 3.4.11.1, 3.4.11.2). Catalysed by leucyl aminopeptidase: VAB18032_08090, VAB18032_27381; aminopeptidase N: VAB18032_28471, VAB18032_28706.
  Glutathione disulfide <=> Glutathione. Hydrogen peroxide + 2 Glutathione <=> Glutathione disulfide + 2 H2O (R00274, EC 1.11.1.9). Catalysed by glutathione peroxidase: VAB18032_27011.
  L-Fucose <=> L-Fucono-1,5-lactone. L-Fucose + NAD+ <=> L-Fucono-1,5-lactone + NADH + H+ (R08926, EC 1.1.1.122). Catalysed by D-threo-aldose 1-dehydrogenase: VAB18032_19675.
  L-Fucono-1,5-lactone <=> L-Fuconate. L-Fucono-1,5-lactone + H2O <=> L-Fuconate (R10689, EC 3.1.1.120). Catalysed by L-fucono-1,5-lactonase: VAB18032_18200, VAB18032_19470.
  Peptide <=> L-Proline. Peptide + H2O <=> L-Proline + Peptide (R00135, EC 3.4.11.5). Catalysed by proline iminopeptidase: VAB18032_10590.
  4-Hydroxy-2-oxoglutarate <=> Glyoxylate. 4-Hydroxy-2-oxoglutarate <=> Pyruvate + Glyoxylate (R00470, EC 4.1.3.42). Catalysed by 2-dehydro-3-deoxyphosphogluconate aldolase / (4S)-4-hydroxy-2-oxoglutarate aldolase: VAB18032_21190, VAB18032_24460.
  L-Asparagine <=> L-Aspartate. L-Asparagine + H2O <=> L-Aspartate + Ammonia (R00485, EC 3.5.1.1). Catalysed by L-asparaginase: VAB18032_16595.
  L-Asparagine <=> L-Aspartate. ATP + L-Aspartate + L-Glutamine + H2O <=> AMP + Diphosphate + L-Asparagine + L-Glutamate (R00578, EC 6.3.5.4). Catalysed by asparagine synthase (glutamine-hydrolysing): VAB18032_03650, VAB18032_09320, VAB18032_18085, VAB18032_23640, VAB18032_25715.
  ITP <=> IMP. ITP + H2O <=> IMP + Diphosphate (R00720, EC 3.6.1.66). Catalysed by XTP/dITP diphosphohydrolase: VAB18032_10395.
  ITP <=> IDP. ATP + IDP <=> ADP + ITP (R00722, EC 2.7.4.6). Catalysed by nucleoside-diphosphate kinase: ndk.
  Ethanol <=> Acetaldehyde. Ethanol + NAD+ <=> Acetaldehyde + NADH + H+ (R00754, EC 1.1.1.1). Catalysed by S-(hydroxymethyl)glutathione dehydrogenase / alcohol dehydrogenase: VAB18032_17730; alcohol dehydrogenase, propanol-preferring: VAB18032_13675.
  Dolichyl phosphate D-mannose <=> GDP-mannose + Dolichyl phosphate. GDP-mannose + Dolichyl phosphate <=> GDP + Dolichyl phosphate D-mannose (R01009, EC 2.4.1.83). Catalysed by dolichol-phosphate mannosyltransferase: VAB18032_14320, VAB18032_15210, VAB18032_20415.
  D-Ribose <=> D-Ribose 5-phosphate. ATP + D-Ribose <=> ADP + D-Ribose 5-phosphate (R01051, EC 2.7.1.15). Catalysed by ribokinase: VAB18032_10955.
  ADP-ribose <=> D-Ribose 5-phosphate. ADP-ribose + H2O <=> AMP + D-Ribose 5-phosphate (R01054, EC 3.6.1.13, 3.6.1.-). Catalysed by ADP-ribose diphosphatase: VAB18032_05650; ADP-ribose diphosphatase: VAB18032_03785.
  Histamine <=> L-Histidine. L-Histidine <=> Histamine + CO2 (R01167, EC 4.1.1.22). Catalysed by histidine decarboxylase: VAB18032_16155.
  Butanal <=> Butanoyl-CoA. Butanal + CoA + NAD+ <=> Butanoyl-CoA + NADH + H+ (R01172, EC 1.2.1.10). Catalysed by acetaldehyde dehydrogenase: VAB18032_17790, VAB18032_28751.
  O-Acetyl-L-homoserine <=> L-Homocysteine. O-Acetyl-L-homoserine + Hydrogen sulfide <=> L-Homocysteine + Acetate (R01287, EC 2.5.1.49). Catalysed by O-acetylhomoserine (thiol)-lyase: VAB18032_08330.

Name of this pathway: Metabolic pathways - Micromonospora maris
KEGG pathway vma01100
